Nucleotide metabolism - Rossellomorea aquimaris
KEGG pathway raz01232
Organism: Rossellomorea aquimaris (Prokaryotes > Bacteria > Bacilli > Rossellomorea)
Genes are placed on KEGG's reference pathway by orthology. The organism may not use every step.
Class: Pathway map

## Deoxyribonucleotide biosynthesis, ADP/GDP/CDP/UDP => dATP/dGTP/dCTP/dUTP (module M00053, complete in this genome)
1. ADP => dADP. dADP + Thioredoxin disulfide + H2O <=> Thioredoxin + ADP (R02017, EC 1.17.4.1). Catalysed by ribonucleoside-diphosphate reductase alpha chain: U9J35_08480, U9J35_15060; ribonucleoside-diphosphate reductase beta chain: U9J35_08485.
2. dADP <=> dATP. ATP + dADP <=> ADP + dATP (R01137, EC 2.7.4.6). Catalysed by nucleoside-diphosphate kinase: ndk (U9J35_14215).
3. New starting compound: GDP => dGDP. dGDP + Thioredoxin disulfide + H2O <=> GDP + Thioredoxin (R02019, EC 1.17.4.1). Catalysed by ribonucleoside-diphosphate reductase alpha chain: U9J35_08480, U9J35_15060; ribonucleoside-diphosphate reductase beta chain: U9J35_08485.
4. dGDP <=> dGTP. ATP + dGDP <=> ADP + dGTP (R01857, EC 2.7.4.6). Catalysed by nucleoside-diphosphate kinase: ndk.
5. New starting compound: CDP => dCDP. dCDP + Thioredoxin disulfide + H2O <=> Thioredoxin + CDP (R02024, EC 1.17.4.1). Catalysed by ribonucleoside-diphosphate reductase alpha chain: U9J35_08480, U9J35_15060; ribonucleoside-diphosphate reductase beta chain: U9J35_08485.
6. dCDP <=> dCTP. ATP + dCDP <=> ADP + dCTP (R02326, EC 2.7.4.6). Catalysed by nucleoside-diphosphate kinase: ndk.
7. New starting compound: UDP <=> dUDP. dUDP + Thioredoxin disulfide + H2O <=> Thioredoxin + UDP (R02018, EC 1.17.4.1). Catalysed by ribonucleoside-diphosphate reductase alpha chain: U9J35_08480, U9J35_15060; ribonucleoside-diphosphate reductase beta chain: U9J35_08485.
8. dUDP <=> dUTP. ATP + dUDP <=> ADP + dUTP (R02331, EC 2.7.4.6). Catalysed by nucleoside-diphosphate kinase: ndk.

## Guanine ribonucleotide biosynthesis, IMP => GDP,GTP (module M00050, complete in this genome)
1. IMP => Xanthosine 5'-phosphate. IMP + NAD+ + H2O <=> Xanthosine 5'-phosphate + NADH + H+ (R01130, EC 1.1.1.205). Catalysed by IMP dehydrogenase: guaB (U9J35_00080).
2. Xanthosine 5'-phosphate => GMP. ATP + Xanthosine 5'-phosphate + Ammonia <=> AMP + Diphosphate + GMP (R01230, EC 6.3.5.2). Catalysed by GMP synthase (glutamine-hydrolysing): guaA (U9J35_01680). Alternatively: ATP + Xanthosine 5'-phosphate + L-Glutamine + H2O <=> AMP + Diphosphate + GMP + L-Glutamate (R01231, EC 6.3.5.2). Catalysed by GMP synthase (glutamine-hydrolysing): guaA.
3. GMP <=> GDP. ATP + GMP <=> ADP + GDP (R00332, EC 2.7.4.8). Catalysed by guanylate kinase: gmk (U9J35_09605).
4. GDP <=> GTP. ATP + GDP <=> ADP + GTP (R00330, EC 2.7.4.6). Catalysed by nucleoside-diphosphate kinase: ndk.

## Pyrimidine ribonucleotide biosynthesis, UMP => UDP/UTP,CDP/CTP (module M00052, complete in this genome)
1. UMP <=> UDP. ATP + UMP <=> ADP + UDP (R00158, EC 2.7.4.22). Catalysed by uridylate kinase: pyrH (U9J35_10025), pyrH (U9J35_10880).
2. UDP <=> UTP. ATP + UDP <=> ADP + UTP (R00156, EC 2.7.4.6). Catalysed by nucleoside-diphosphate kinase: ndk.
3. UTP => CTP. ATP + UTP + Ammonia <=> ADP + Orthophosphate + CTP (R00571, EC 6.3.4.2). Catalysed by CTP synthase: U9J35_21795. Alternatively: ATP + UTP + L-Glutamine + H2O <=> ADP + Orthophosphate + CTP + L-Glutamate (R00573, EC 6.3.4.2). Catalysed by CTP synthase: U9J35_21795.
4. CTP <=> CDP. ATP + CDP <=> ADP + CTP (R00570, EC 2.7.4.6). Catalysed by nucleoside-diphosphate kinase: ndk.

## Adenine ribonucleotide biosynthesis, IMP => ADP,ATP (module M00049, complete in this genome)
1. IMP => N6-(1,2-Dicarboxyethyl)-AMP. GTP + IMP + L-Aspartate <=> GDP + Orthophosphate + N6-(1,2-Dicarboxyethyl)-AMP (R01135, EC 6.3.4.4). Catalysed by adenylosuccinate synthase: U9J35_22650.
2. N6-(1,2-Dicarboxyethyl)-AMP => AMP. N6-(1,2-Dicarboxyethyl)-AMP <=> Fumarate + AMP (R01083, EC 4.3.2.2). Catalysed by adenylosuccinate lyase: purB (U9J35_01740).
3. AMP <=> ADP. ATP + AMP <=> 2 ADP (R00127, EC 2.7.4.3). Catalysed by adenylate kinase: U9J35_00840.
4. ADP <=> ATP. ATP + NDP <=> ADP + Nucleoside triphosphate (R00331, EC 2.7.4.6). Catalysed by nucleoside-diphosphate kinase: ndk.

## Pyrimidine deoxyribonucleotide biosynthesis, UDP => dTTP (module M00938, partly present)
1. UDP <=> dUDP. Reaction R02018 (U9J35_08480, U9J35_15060, U9J35_08485), as in step 7 of module M00053.
2. dUDP <=> dUTP. Reaction R02331 (ndk), as in step 8 of module M00053.
3. dUTP => dUMP. Reaction R02100. No gene is listed for this step.
4. dUMP => dTMP. dUMP + 5,10-Methylenetetrahydrofolate <=> Dihydrofolate + dTMP (R02101, EC 2.1.1.45). Catalysed by thymidylate synthase: U9J35_13740.
5. dTMP => dTDP. ATP + dTMP <=> ADP + dTDP (R02094, EC 2.7.4.9). Catalysed by dTMP kinase: tmk (U9J35_00220).
6. dTDP <=> dTTP. ATP + dTDP <=> ADP + dTTP (R02093, EC 2.7.4.6). Catalysed by nucleoside-diphosphate kinase: ndk.

## Adenine ribonucleotide degradation, AMP => Urate (module M00958, partly present)
1. AMP => IMP. Reaction R00181. No gene is listed for this step.
2. IMP => Inosine. IMP + H2O <=> Inosine + Orthophosphate (R01126, EC 3.1.3.5). Catalysed by 2',3'-cyclic-nucleotide 2'-phosphodiesterase / 3'-nucleotidase / 5'-nucleotidase: U9J35_20275.
3. From the substrate of step 1: AMP => Adenosine. AMP + H2O <=> Adenosine + Orthophosphate (R00183, EC 3.1.3.5). Catalysed by 2',3'-cyclic-nucleotide 2'-phosphodiesterase / 3'-nucleotidase / 5'-nucleotidase: U9J35_20275.
4. Adenosine => Inosine. Adenosine + H2O <=> Inosine + Ammonia (R01560, EC 3.5.4.4). Catalysed by adenosine deaminase: add (U9J35_04390); purine-nucleoside/S-methyl-5'-thioadenosine phosphorylase / adenosine deaminase: pgeF (U9J35_09485).
5. Inosine <=> Hypoxanthine. Inosine + Orthophosphate <=> Hypoxanthine + alpha-D-Ribose 1-phosphate (R01863, EC 2.4.2.1). Catalysed by purine-nucleoside phosphorylase: U9J35_14575; purine-nucleoside phosphorylase: deoD (U9J35_13565); purine-nucleoside/S-methyl-5'-thioadenosine phosphorylase / adenosine deaminase: pgeF.
6. Hypoxanthine => Xanthine. Reaction R01768 or R01769. No gene is listed for this step.
7. Xanthine => Urate. Reaction R02103 or R02107. No gene is listed for this step.

## Guanine ribonucleotide degradation, GMP => Urate (module M00959, partly present)
1. GMP => Guanosine. GMP + H2O <=> Guanosine + Orthophosphate (R01227, EC 3.1.3.5). Catalysed by 2',3'-cyclic-nucleotide 2'-phosphodiesterase / 3'-nucleotidase / 5'-nucleotidase: U9J35_20275.
2. Guanosine <=> Guanine. Guanosine + Orthophosphate <=> Guanine + alpha-D-Ribose 1-phosphate (R02147, EC 2.4.2.1). Catalysed by purine-nucleoside phosphorylase: U9J35_14575; purine-nucleoside phosphorylase: deoD; purine-nucleoside/S-methyl-5'-thioadenosine phosphorylase / adenosine deaminase: pgeF.
3. Guanine => Xanthine. Reaction R01676. No gene is listed for this step.
4. Xanthine => Urate. Reaction R02103 or R02107. No gene is listed for this step.

## Further reactions
Adenine <=> AMP. AMP + Diphosphate <=> Adenine + 5-Phospho-alpha-D-ribose 1-diphosphate (R00190, EC 2.4.2.7). Catalysed by adenine phosphoribosyltransferase: U9J35_15945.
Adenine => Hypoxanthine. Adenine + H2O <=> Hypoxanthine + Ammonia (R01244, EC 3.5.4.2). Catalysed by adenine deaminase: U9J35_01800, ade (U9J35_06420).
Hypoxanthine => IMP. IMP + Diphosphate <=> Hypoxanthine + 5-Phospho-alpha-D-ribose 1-diphosphate (R01132, EC 2.4.2.8). Catalysed by hypoxanthine phosphoribosyltransferase: hpt (U9J35_00430).
GMP => IMP. IMP + Ammonia + NADP+ <=> GMP + NADPH + H+ (R01134, EC 1.7.1.7). Catalysed by GMP reductase: guaC (U9J35_11690).
Deoxyguanosine => dGMP. ATP + Deoxyguanosine <=> ADP + dGMP (R01967, EC 2.7.1.113). Catalysed by deoxyguanosine kinase: U9J35_00120.
dGMP => Deoxyguanosine. dGMP + H2O <=> Deoxyguanosine + Orthophosphate (R01968, EC 3.1.3.5). Catalysed by 2',3'-cyclic-nucleotide 2'-phosphodiesterase / 3'-nucleotidase / 5'-nucleotidase: U9J35_20275.
Deoxyguanosine <=> Guanine. Deoxyguanosine + Orthophosphate <=> Guanine + 2-Deoxy-D-ribose 1-phosphate (R01969, EC 2.4.2.1). Catalysed by purine-nucleoside phosphorylase: U9J35_14575; purine-nucleoside phosphorylase: deoD.
Guanine => GMP. GMP + Diphosphate <=> Guanine + 5-Phospho-alpha-D-ribose 1-diphosphate (R01229, EC 2.4.2.22, 2.4.2.8). Catalysed by hypoxanthine phosphoribosyltransferase: hpt; xanthine phosphoribosyltransferase: U9J35_12265.
dGMP <=> dGDP. ATP + dGMP <=> ADP + dGDP (R02090, EC 2.7.4.8). Catalysed by guanylate kinase: gmk.
Uracil => UMP. UMP + Diphosphate <=> Uracil + 5-Phospho-alpha-D-ribose 1-diphosphate (R00966, EC 2.4.2.9). Catalysed by uracil phosphoribosyltransferase: upp (U9J35_21670); pyrimidine operon attenuation protein / uracil phosphoribosyltransferase: pyrR (U9J35_09535).
UMP => Uridine. UMP + H2O <=> Uridine + Orthophosphate (R00963, EC 3.1.3.5). Catalysed by 2',3'-cyclic-nucleotide 2'-phosphodiesterase / 3'-nucleotidase / 5'-nucleotidase: U9J35_20275.
Uridine => UMP. ATP + Uridine <=> ADP + UMP (R00964, EC 2.7.1.48). Catalysed by uridine kinase: U9J35_03465, U9J35_05000, U9J35_05455, udk (U9J35_15770).
Uridine => UMP. GTP + Uridine <=> GDP + UMP (R00968, EC 2.7.1.48). Catalysed by uridine kinase: U9J35_03465, U9J35_05000, U9J35_05455, udk.
Uridine => Uracil. Uridine + H2O <=> Uracil + D-Ribose (R01080, EC 3.2.2.3, 3.2.2.8). Catalysed by pyrimidine-specific ribonucleoside hydrolase: U9J35_03965.
Uridine <=> Uracil. Uridine + Orthophosphate <=> Uracil + alpha-D-Ribose 1-phosphate (R01876, EC 2.4.2.2). Catalysed by pyrimidine-nucleoside phosphorylase: U9J35_14570.
CMP => Cytidine. CMP + H2O <=> Cytidine + Orthophosphate (R00511, EC 3.1.3.5). Catalysed by 2',3'-cyclic-nucleotide 2'-phosphodiesterase / 3'-nucleotidase / 5'-nucleotidase: U9J35_20275.
Cytidine => CMP. ATP + Cytidine <=> ADP + CMP (R00513, EC 2.7.1.48). Catalysed by uridine kinase: U9J35_03465, U9J35_05000, U9J35_05455, udk.
CMP <=> CDP. ATP + CMP <=> ADP + CDP (R00512, EC 2.7.4.25). Catalysed by CMP/dCMP kinase: cmk (U9J35_14310).
Cytidine => CMP. GTP + Cytidine <=> GDP + CMP (R00517, EC 2.7.1.48). Catalysed by uridine kinase: U9J35_03465, U9J35_05000, U9J35_05455, udk.
Cytidine => Uridine. Cytidine + H2O <=> Uridine + Ammonia (R01878, EC 3.5.4.5). Catalysed by cytidine deaminase: U9J35_04995, U9J35_15485.
Cytidine => Cytosine. Cytidine + H2O <=> Cytosine + D-Ribose (R02137, EC 3.2.2.8). Catalysed by pyrimidine-specific ribonucleoside hydrolase: U9J35_03965.
Cytidine <=> Cytosine. Cytidine + Orthophosphate <=> Cytosine + alpha-D-Ribose 1-phosphate (R02296, EC 2.4.2.2). Catalysed by pyrimidine-nucleoside phosphorylase: U9J35_14570.
dCMP => dUMP. dCMP + H2O <=> dUMP + Ammonia (R01663, EC 3.5.4.12). Catalysed by dCMP deaminase: U9J35_15640.
dUMP => dUDP. ATP + dUMP <=> ADP + dUDP (R02098, EC 2.7.4.9). Catalysed by dTMP kinase: tmk.
dUMP => Deoxyuridine. dUMP + H2O <=> Deoxyuridine + Orthophosphate (R02102, EC 3.1.3.5). Catalysed by 2',3'-cyclic-nucleotide 2'-phosphodiesterase / 3'-nucleotidase / 5'-nucleotidase: U9J35_20275.
Deoxyuridine => dUMP. ATP + Deoxyuridine <=> ADP + dUMP (R02099, EC 2.7.1.21). Catalysed by thymidine kinase: U9J35_21735.
dCMP => Deoxycytidine. dCMP + H2O <=> Deoxycytidine + Orthophosphate (R01664, EC 3.1.3.5). Catalysed by 2',3'-cyclic-nucleotide 2'-phosphodiesterase / 3'-nucleotidase / 5'-nucleotidase: U9J35_20275.
Deoxycytidine => dCMP. ATP + Deoxycytidine <=> ADP + dCMP (R01666, EC 2.7.1.74). Catalysed by deoxyadenosine/deoxycytidine kinase: U9J35_00115.
dCMP <=> dCDP. ATP + dCMP <=> ADP + dCDP (R01665, EC 2.7.4.25). Catalysed by CMP/dCMP kinase: cmk.
Deoxycytidine => Deoxyuridine. Deoxycytidine + H2O <=> Deoxyuridine + Ammonia (R02485, EC 3.5.4.5). Catalysed by cytidine deaminase: U9J35_04995, U9J35_15485.
dTMP => Thymidine. dTMP + H2O <=> Thymidine + Orthophosphate (R01569, EC 3.1.3.5). Catalysed by 2',3'-cyclic-nucleotide 2'-phosphodiesterase / 3'-nucleotidase / 5'-nucleotidase: U9J35_20275.
Thymidine => dTMP. ATP + Thymidine <=> ADP + dTMP (R01567, EC 2.7.1.21). Catalysed by thymidine kinase: U9J35_21735.
Thymidine <=> Thymine. Thymidine + Orthophosphate <=> Thymine + 2-Deoxy-D-ribose 1-phosphate (R01570, EC 2.4.2.2). Catalysed by pyrimidine-nucleoside phosphorylase: U9J35_14570.
dTTP => dTMP. dTTP + H2O <=> dTMP + Diphosphate (R11323, EC 3.6.1.-). Catalysed by nucleoside triphosphate pyrophosphatase: U9J35_16150.
Inosine => Hypoxanthine. Inosine + H2O <=> Hypoxanthine + D-Ribose (R01770, EC 3.2.2.1). Catalysed by purine nucleosidase: U9J35_03370, U9J35_11715, U9J35_13705, U9J35_22050.
Adenosine => Adenine. Adenosine + H2O <=> Adenine + D-Ribose (R01245, EC 3.2.2.1). Catalysed by purine nucleosidase: U9J35_03370, U9J35_11715, U9J35_13705, U9J35_22050.
Adenosine <=> Adenine. Adenosine + Orthophosphate <=> Adenine + alpha-D-Ribose 1-phosphate (R01561, EC 2.4.2.1). Catalysed by purine-nucleoside phosphorylase: U9J35_14575; purine-nucleoside phosphorylase: deoD; purine-nucleoside/S-methyl-5'-thioadenosine phosphorylase / adenosine deaminase: pgeF.
Xanthine => Xanthosine 5'-phosphate. Xanthosine 5'-phosphate + Diphosphate <=> Xanthine + 5-Phospho-alpha-D-ribose 1-diphosphate (R02142, EC 2.4.2.22, 2.4.2.8). Catalysed by hypoxanthine phosphoribosyltransferase: hpt; xanthine phosphoribosyltransferase: U9J35_12265.
Xanthosine 5'-phosphate => Xanthosine. Xanthosine 5'-phosphate + H2O <=> Xanthosine + Orthophosphate (R02719, EC 3.1.3.5). Catalysed by 2',3'-cyclic-nucleotide 2'-phosphodiesterase / 3'-nucleotidase / 5'-nucleotidase: U9J35_20275.
Xanthosine => Xanthine. Xanthosine + H2O <=> Xanthine + D-Ribose (R02143, EC 3.2.2.1). Catalysed by purine nucleosidase: U9J35_03370, U9J35_11715, U9J35_13705, U9J35_22050.
Xanthosine <=> Xanthine. Xanthosine + Orthophosphate <=> Xanthine + alpha-D-Ribose 1-phosphate (R02297, EC 2.4.2.1). Catalysed by purine-nucleoside phosphorylase: U9J35_14575; purine-nucleoside phosphorylase: deoD.
UTP => UMP. UTP + H2O <=> UMP + Diphosphate (R00662, EC 3.6.1.-). Catalysed by nucleoside triphosphate pyrophosphatase: U9J35_16150.
CTP => CMP. CTP + H2O <=> CMP + Diphosphate (R00515, EC 3.6.1.-). Catalysed by nucleoside triphosphate pyrophosphatase: U9J35_16150.
Guanosine => Guanine. Guanosine + H2O <=> Guanine + D-Ribose (R01677, EC 3.2.2.1). Catalysed by purine nucleosidase: U9J35_03370, U9J35_11715, U9J35_13705, U9J35_22050.
XTP => Xanthosine 5'-phosphate. XTP + H2O <=> Xanthosine 5'-phosphate + Diphosphate (R02720, EC 3.6.1.66). Catalysed by XTP/dITP diphosphohydrolase: U9J35_16365.
dIDP <=> dITP. ATP + dIDP <=> ADP + dITP (R03530, EC 2.7.4.6). Catalysed by nucleoside-diphosphate kinase: ndk.
dITP => 2'-Deoxyinosine 5'-phosphate. dITP + H2O <=> 2'-Deoxyinosine 5'-phosphate + Diphosphate (R03531, EC 3.6.1.66). Catalysed by XTP/dITP diphosphohydrolase: U9J35_16365.
2'-Deoxyinosine 5'-phosphate => Deoxyinosine. 2'-Deoxyinosine 5'-phosphate + H2O <=> Deoxyinosine + Orthophosphate (R12958, EC 3.1.3.5). Catalysed by 2',3'-cyclic-nucleotide 2'-phosphodiesterase / 3'-nucleotidase / 5'-nucleotidase: U9J35_20275.
Deoxyinosine <=> Hypoxanthine. Deoxyinosine + Orthophosphate <=> Hypoxanthine + 2-Deoxy-D-ribose 1-phosphate (R02748, EC 2.4.2.1). Catalysed by purine-nucleoside phosphorylase: U9J35_14575; purine-nucleoside phosphorylase: deoD.
XTP => XDP. XTP + H2O <=> XDP + Orthophosphate (R12589, EC 3.6.1.73). Catalysed by inosine/xanthosine triphosphatase: U9J35_17915.
ITP => IDP. ITP + H2O <=> IDP + Orthophosphate (R00719, EC 3.6.1.73). Catalysed by inosine/xanthosine triphosphatase: U9J35_17915.
IDP <=> ITP. ATP + IDP <=> ADP + ITP (R00722, EC 2.7.4.6). Catalysed by nucleoside-diphosphate kinase: ndk.
dAMP <=> dADP. ATP + dAMP <=> ADP + dADP (R01547, EC 2.7.4.3). Catalysed by adenylate kinase: U9J35_00840.
dAMP => Deoxyadenosine. dAMP + H2O <=> Deoxyadenosine + Orthophosphate (R02088, EC 3.1.3.5). Catalysed by 2',3'-cyclic-nucleotide 2'-phosphodiesterase / 3'-nucleotidase / 5'-nucleotidase: U9J35_20275.
Deoxyadenosine => dAMP. ATP + Deoxyadenosine <=> ADP + dAMP (R02089, EC 2.7.1.76). Catalysed by deoxyadenosine/deoxycytidine kinase: U9J35_00115.
Deoxyadenosine => Deoxyinosine. Deoxyadenosine + H2O <=> Deoxyinosine + Ammonia (R02556, EC 3.5.4.4). Catalysed by adenosine deaminase: add.
Deoxyadenosine <=> Adenine. Deoxyadenosine + Orthophosphate <=> Adenine + 2-Deoxy-D-ribose 1-phosphate (R02557, EC 2.4.2.1). Catalysed by purine-nucleoside phosphorylase: U9J35_14575; purine-nucleoside phosphorylase: deoD.

## Modules complete in this genome
Adenine ribonucleotide biosynthesis, IMP => ADP,ATP (M00049)
Guanine ribonucleotide biosynthesis, IMP => GDP,GTP (M00050)
Pyrimidine ribonucleotide biosynthesis, UMP => UDP/UTP,CDP/CTP (M00052)
Deoxyribonucleotide biosynthesis, ADP/GDP/CDP/UDP => dATP/dGTP/dCTP/dUTP (M00053)
